F3R11 (sirno/niche_expansion_data): PHAs Metabolism
Organism: an organism or community that the file does not name
14 reactions and 2 genes.
The model file names no subsystems; reactions are grouped by the subsystem or pathway that their identifiers have in BiGG, VMH, KEGG or MetaCyc, so a group may be only a fragment of its pathway.

1. DPHAPC100
   CoA + C10:0-Medium-chain length Polyhydroxyalkanoate. => (R)-Hydroxydecanoyl-CoA + Medium-chain length Polyhydroxyalkanoate growing.  (cytosol)

2. PHAPC100
   (R)-Hydroxydecanoyl-CoA + Medium-chain length Polyhydroxyalkanoate growing. => CoA + C10:0-Medium-chain length Polyhydroxyalkanoate.  (cytosol)
   Genes: SEED_fig_6666666_289137_peg_1221 or SEED_fig_6666666_289137_peg_199

3. PHAPC120
   (R)-3-Hydroxydodecanoyl-CoA + Medium-chain length Polyhydroxyalkanoate growing. => CoA + C12:0-Medium-chain length Polyhydroxyalkanoate.  (cytosol)
   Genes: SEED_fig_6666666_289137_peg_1221 or SEED_fig_6666666_289137_peg_199

4. DPHAPC120
   CoA + C12:0-Medium-chain length Polyhydroxyalkanoate. => (R)-3-Hydroxydodecanoyl-CoA + Medium-chain length Polyhydroxyalkanoate growing.  (cytosol)

5. PHAPC121
   (R)-Hydroxydodecanoyl-5-en-CoA + Medium-chain length Polyhydroxyalkanoate growing. => CoA + C12:1-Medium-chain length Polyhydroxyalkanoate.  (cytosol)
   Genes: SEED_fig_6666666_289137_peg_1221 or SEED_fig_6666666_289137_peg_199

6. DPHAPC121
   CoA + C12:1-Medium-chain length Polyhydroxyalkanoate. => (R)-Hydroxydodecanoyl-5-en-CoA + Medium-chain length Polyhydroxyalkanoate growing.  (cytosol)

7. PHAPC140
   (R)-3-hydroxytetradecanoyl-coa + Medium-chain length Polyhydroxyalkanoate growing. => CoA + C14:0-Medium-chain length Polyhydroxyalkanoate.  (cytosol)
   Genes: SEED_fig_6666666_289137_peg_1221 or SEED_fig_6666666_289137_peg_199

8. DPHAPC140
   CoA + C14:0-Medium-chain length Polyhydroxyalkanoate. => (R)-3-hydroxytetradecanoyl-coa + Medium-chain length Polyhydroxyalkanoate growing.  (cytosol)

9. PHAPC141
   (R)-3-hydroxy-cis-myristol-7-eoyl-CoA + Medium-chain length Polyhydroxyalkanoate growing. => CoA + C14:1-Medium-chain length Polyhydroxyalkanoate.  (cytosol)
   Genes: SEED_fig_6666666_289137_peg_1221 or SEED_fig_6666666_289137_peg_199

10. DPHAPC141
   CoA + C14:1-Medium-chain length Polyhydroxyalkanoate. => (R)-3-hydroxy-cis-myristol-7-eoyl-CoA + Medium-chain length Polyhydroxyalkanoate growing.  (cytosol)

11. PHAPC60
   (R)-Hydroxyhexanoyl-CoA + Medium-chain length Polyhydroxyalkanoate growing. => CoA + C6:0-Medium-chain length Polyhydroxyalkanoate  (cytosol)
   Genes: SEED_fig_6666666_289137_peg_1221 or SEED_fig_6666666_289137_peg_199

12. DPHAPC60
   CoA + C6:0-Medium-chain length Polyhydroxyalkanoate => (R)-Hydroxyhexanoyl-CoA + Medium-chain length Polyhydroxyalkanoate growing.  (cytosol)

13. PHAPC80
   (R)-Hydroxyoctanoyl-CoA + Medium-chain length Polyhydroxyalkanoate growing. => CoA + C8:0-Medium-chain length Polyhydroxyalkanoate.  (cytosol)
   Genes: SEED_fig_6666666_289137_peg_1221 or SEED_fig_6666666_289137_peg_199

14. DPHAPC80
   CoA + C8:0-Medium-chain length Polyhydroxyalkanoate. => (R)-Hydroxyoctanoyl-CoA + Medium-chain length Polyhydroxyalkanoate growing.  (cytosol)

Genes: SEED_fig_6666666_289137_peg_1221, SEED_fig_6666666_289137_peg_199